Cardiolipin Biosynthesis CL(14:0/16:0/20:4(8Z,11Z,14Z,17Z)/20:4(8Z,11Z,14Z,17Z)) (SMP0096608, PW097631)

Organism: Drosophila melanogaster
Category: Metabolic

Summary
Cardiolipin (CL) is an important component of the inner mitochondrial membrane where it constitutes about 20% of the total lipid composition. It is essential for the optimal function of numerous enzymes that are involved in mitochondrial energy metabolism (Wikipedia). Cardiolipin biosynthesis occurs mainly in the mitochondria, but there also exists an alternative synthesis route for CDP-diacylglycerol that takes place in the endoplasmic reticulum. This second route may supplement this pathway. All membrane-localized enzymes are coloured dark green in the image. First, dihydroxyacetone phosphate (or glycerone phosphate) from glycolysis is used by the cytosolic enzyme glycerol-3-phosphate dehydrogenase [NAD(+)] to synthesize sn-glycerol 3-phosphate. Second, the mitochondrial outer membrane enzyme glycerol-3-phosphate acyltransferase esterifies an acyl-group to the sn-1 position of sn-glycerol 3-phosphate to form 1-acyl-sn-glycerol 3-phosphate (lysophosphatidic acid or LPA). Third, the enzyme 1-acyl-sn-glycerol-3-phosphate acyltransferase converts LPA into phosphatidic acid (PA or 1,2-diacyl-sn-glycerol 3-phosphate) by esterifying an acyl-group to the sn-2 position of the glycerol backbone. PA is then transferred to the inner mitochondrial membrane to continue cardiolipin synthesis. Fourth, magnesium-dependent phosphatidate cytidylyltransferase catalyzes the conversion of PA into CDP-diacylglycerol. Fifth, CDP-diacylglycerol--glycerol-3-phosphate 3-phosphatidyltransferase synthesizes phosphatidylglycerophosphate (PGP). Sixth, phosphatidylglycerophosphatase and protein-tyrosine phosphatase dephosphorylates PGP to form phosphatidylglycerol (PG). Last, cardiolipin synthase catalyzes the synthesis of cardiolipin by transferring a phosphatidyl group from a second CDP-diacylglycerol to PG. It requires a divalent metal cation cofactor.

Steps
1. NADH + Dihydroxyacetone phosphate + Hydrogen Ion => NAD + Glycerol 3-phosphate; enzyme: Glycerol-3-phosphate dehydrogenase [NAD(+)], cytoplasmic (Gpdh)
2. Tetradecanoyl-CoA + Glycerol 3-phosphate => Coenzyme A + LPA(14:0/0:0); enzyme: BcDNA.GH07066 (mino)
3. Palmityl-CoA + LPA(14:0/0:0) => Coenzyme A + PA(14:0/16:0); enzyme: 1-acyl-sn-glycerol-3-phosphate acyltransferase (Agpat1)
4. Transport: PA(14:0/16:0) [Mitochondrial Outer Membrane] => PA(14:0/16:0) [Mitochondrial Inner Membrane]
5. Cytidine triphosphate + PA(14:0/16:0) => CDP-DG(14:0/16:0) + Pyrophosphate; enzyme: Phosphatidate cytidylyltransferase (CdsA-RA); EC 2.7.7.41
6. CDP-DG(14:0/16:0) + Glycerol 3-phosphate => PGP(14:0/16:0) + Cytidine monophosphate; enzyme: CDP-diacylglycerol--glycerol-3-phosphate 3-phosphatidyltransferase (PL D); EC 2.7.8.5
7. PGP(14:0/16:0) + Water => PG(14:0/16:0) + Phosphate; enzyme: Phosphatidylglycerophosphatase and protein-tyrosine phosphatase 1 (PTPMT1)
8. PG(14:0/16:0) + CDP-DG(20:4(8Z,11Z,14Z,17Z)/20:4(8Z,11Z,14Z,17Z)) => CL(14:0/16:0/20:4(8Z,11Z,14Z,17Z)/20:4(8Z,11Z,14Z,17Z)) + Cytidine monophosphate; enzyme: Probable cardiolipin synthase (CMP-forming) (CLS)

Linked pathways
Glycolysis via Dihydroxyacetone phosphate

Proteins
Phosphatidate cytidylyltransferase (CdsA-RA, B6IDT4); BcDNA.GH07066 (mino, Q9Y137); 1-acyl-sn-glycerol-3-phosphate acyltransferase (Agpat1, Q9VYJ4); Glycerol-3-phosphate dehydrogenase [NAD(+)], cytoplasmic (Gpdh, Q9VML0); CDP-diacylglycerol--glycerol-3-phosphate 3-phosphatidyltransferase (PL D, Q9VE36); Phosphatidylglycerophosphatase and protein-tyrosine phosphatase 1 (PTPMT1, Q9VCI6); Probable cardiolipin synthase (CMP-forming) (CLS, Q9VBN4)

Metabolites
CDP-DG(14:0/16:0); CDP-DG(20:4(8Z,11Z,14Z,17Z)/20:4(8Z,11Z,14Z,17Z)); CL(14:0/16:0/20:4(8Z,11Z,14Z,17Z)/20:4(8Z,11Z,14Z,17Z)); Coenzyme A; Cytidine monophosphate; Cytidine triphosphate; Dihydroxyacetone phosphate; Glycerol 3-phosphate; Hydrogen Ion; LPA(14:0/0:0); NAD; NADH; PA(14:0/16:0); PG(14:0/16:0); PGP(14:0/16:0); Palmityl-CoA; Phosphate; Pyrophosphate; Tetradecanoyl-CoA; Water

References
PMID 21676256, PMID 22409430